SRR9206111.asm1 (Gibbons-Lab/2021_microbiome_course_data): Thiamine metabolism
Organism: an organism or community that the file does not name
5 reactions and 4 genes.
The model file names no subsystems; reactions are grouped by the subsystem or pathway that their identifiers have in BiGG, VMH, KEGG or MetaCyc, so a group may be only a fragment of its pathway.

- 5-amino-1-(5-phospho-D-ribosyl)imidazole + 2 H+ -> 4-Amino-5-hydroxymethyl-2-methylpyrimidine + Glycolaldehyde + Phosphate in the cytosol. 4 amino 5 hydroxymethyl 2 methylpyrimidine synthetase, encoded by k141_395_2 or k141_61_148.
- H2O + Thiamin monophosphate -> Phosphate + Thiamin in the cytosol. Thiamin phosphatase (EC 3.1.3.2), no gene assigned.
- ATP + Thiamin -> AMP + H+ + Thiamine diphosphate in the cytosol. Thiamine diphosphokinase (EC 2.7.6.2), encoded by k141_19_1.
- H2O + Thiamin -> 4-Amino-5-hydroxymethyl-2-methylpyrimidine + 4-Methyl-5-(2-hydroxyethyl)-thiazole + H+ in the cytosol. Thiaminase (EC 3.5.99.2), no gene assigned.
- L-Cysteine + 1-deoxy-D-xylulose + Oxidized ferredoxin + L-Tyrosine -> 4-Hydroxy-benzyl alcohol + 4-Methyl-5-(2-hydroxyethyl)-thiazole + CO2 + Reduced ferredoxin + H2O + 2 H+ + Ammonium + Pyruvate in the cytosol. Thiazole synthesis from xylulose, encoded by k141_395_1.

Genes: k141_395_2, k141_61_148, k141_395_1, k141_19_1